One subsystem of AGORA2 Helicobacter pylori Hp P 1b, a genome-scale metabolic model of Helicobacter pylori Hp P 1b, version 2.01: 53 reactions and 29 genes.
Reactions are grouped by the subsystem they have in other AGORA2 strains.

1. 2,3-Cyclic UMP 3-nucleotidohydrolase, EC 3.1.4.16
   2,3-cyclic UMP(1-) + Water → 3-UMP(2-) + proton  (cytoplasm)
   Genes: AYS57_RS01615

2. 2,3-Cyclic CMP 3-nucleotidohydrolase, EC 3.1.4.16
   2,3-Cyclic CMP + Water → 3-cmp + proton  (cytoplasm)
   Genes: AYS57_RS01615

3. 2,3-Cyclic AMP 3-nucleotidohydrolase, EC 3.1.4.16
   2,3-Cyclic AMP + Water → 3-AMP(2-) + proton  (cytoplasm)
   Genes: AYS57_RS01615

4. 2,3-Cyclic GMP 3-nucleotidohydrolase, EC 3.1.4.16
   2,3-Cyclic GMP + Water → 3-GMP + proton  (cytoplasm)
   Genes: AYS57_RS01615

5. Adenylate Kinase, EC 2.7.4.3
   AMP + ATP ⇌ 2 ADP  (cytoplasm)
   Genes: 992098.3.922_17.peg

6. adenylate kinase (Inorganic triphosphate), EC 2.7.4.3
   AMP + triphosphate(5-) ⇌ ADP + Diphosphate  (cytoplasm)
   Genes: WP_000811241.1 or AYS57_RS04430

7. Adentylate Kinase (GTP), EC 2.7.4.10, 2.7.4.4
   AMP + GTP ⇌ ADP + GDP  (cytoplasm)
   Genes: 992098.3.922_17.peg

8. Adenosine Kinase, EC 2.7.1.20, 2.7.1.74
   Adenosine + ATP → ADP + AMP + proton  (cytoplasm)
   Genes: AYS57_RS05490 or WP_000243322.1

9. 3, 5-Bisphosphate Nucleotidase, EC 3.1.3.7, 3.1.3.97
   Water + adenosine 3,5-bismonophosphate(4-) → AMP + hydrogenphosphate  (cytoplasm)

10. Cytidylate Kinase (CMP), EC 2.7.4.14, 2.7.4.25
   ATP + CMP ⇌ ADP + CDP  (cytoplasm)

11. adenylate kinase (CTP)
   AMP + CTP ⇌ ADP + CDP  (cytoplasm)
   Genes: 992098.3.922_17.peg

12. Nucleoside-Diphosphate Kinase (ATP:CDP), EC 2.7.4.6
   ATP + CDP ⇌ ADP + CTP  (cytoplasm)
   Genes: AYS57_RS02165 or WP_000813750.1

13. dCTP deaminase, EC 3.5.4.13
   CTP + Water + proton → Ammonium + UTP  (cytoplasm)
   Genes: AYS57_RS06440 or WP_000523102.1

14. CTP Synthase (NH3), EC 6.3.4.2
   ATP + Ammonium + UTP → ADP + CTP + 2 proton + hydrogenphosphate  (cytoplasm)
   Genes: AYS57_RS02905

15. Nucleoside-Diphosphate Kinase (ATP:UDP), EC 2.7.4.6
   ATP + UDP ⇌ ADP + UTP  (cytoplasm)
   Genes: 992098.3.461_16.peg

16. Uridine triphosphate:AMP phosphotransferase, EC 2.7.4.10
   AMP + UTP ⇌ ADP + UDP  (cytoplasm)
   Genes: 992098.3.922_17.peg

17. Ribonucleoside-Diphosphate Reductase (CDP), EC 1.17.4.1
   CDP + Reduced thioredoxin → dCDP + Water + Oxidized thioredoxin  (cytoplasm)
   Genes: AYS57_RS06480 or AYS57_RS04740

18. adenylate kinase (dCTP)
   AMP + dCTP ⇌ ADP + dCDP  (cytoplasm)
   Genes: 992098.3.922_17.peg

19. Nucleoside-Diphosphate Kinase (ATP:dCDP), EC 2.7.4.6
   ATP + dCDP ⇌ ADP + dCTP  (cytoplasm)
   Genes: AYS57_RS02165 or WP_000813750.1

20. dCTP deaminase, EC 3.5.4.13
   dCTP + Water + proton → dUTP + Ammonium  (cytoplasm)
   Genes: WP_000523102.1 or AYS57_RS06440

21. adenylate kinase (dUTP)
   AMP + dUTP ⇌ ADP + dUDP  (cytoplasm)
   Genes: 992098.3.922_17.peg

22. Nucleoside-Diphosphate Kinase (ATP:dUDP), EC 2.7.4.6
   ATP + dUDP ⇌ ADP + dUTP  (cytoplasm)
   Genes: AYS57_RS02165 or WP_000813750.1

23. ATP:dUMP Phosphotransferase, EC 3.2.1.18
   ATP + dUMP ⇌ ADP + dUDP  (cytoplasm)
   Genes: WP_001058030.1 or AYS57_RS02800 or WP_000289027.1

24. Deoxyadenosine Deaminase, EC 3.5.4.4
   2-deoxyadenosine + Water + proton → Deoxyinosine + Ammonium  (cytoplasm)
   Genes: WP_000087152.1

25. Deoxyguanylate Kinase (dGMP:ATP), EC 2.7.4.12, 2.7.4.13, 2.7.4.8
   ATP + dGMP ⇌ ADP + dGDP  (cytoplasm)
   Genes: WP_001058030.1 or AYS57_RS02800 or AYS57_RS02800 or WP_001058030.1

26. adenylate kinase (dGTP)
   AMP + dGTP ⇌ ADP + dGDP  (cytoplasm)
   Genes: 992098.3.922_17.peg

27. Nucleoside-Diphosphate Kinase (ATP:dGDP), EC 2.7.4.6
   ATP + dGDP ⇌ ADP + dGTP  (cytoplasm)
   Genes: AYS57_RS02165 or WP_000813750.1

28. Deoxyuridine Phosphorylase, EC 2.4.2.1, 2.4.2.2, 2.4.2.3, 2.4.2.4
   Deoxyuridine + hydrogenphosphate ⇌ 2-Deoxy-D-ribose 1-phosphate + uracil  (cytoplasm)
   Genes: AYS57_RS06945 or WP_000923011.1 or WP_000187668.1 or WP_000725385.1

29. Nucleoside-Diphosphate Kinase (ATP:GDP), EC 2.7.4.6
   ATP + GDP ⇌ ADP + GTP  (cytoplasm)
   Genes: AYS57_RS02165 or WP_000813750.1

30. Nucleoside-Diphosphate Kinase (ATP:DIDP), EC 2.7.4.6
   ATP + dIDP ⇌ ADP + dITP(4-)  (cytoplasm)
   Genes: WP_000813750.1

31. Nucleoside-Diphosphate Kinase (ATP:IDP), EC 2.7.4.6
   ATP + IDP(3-) ⇌ ADP + ITP(3-)  (cytoplasm)
   Genes: AYS57_RS02165 or WP_000813750.1

32. ATP:nucleoside-phosphate phosphotransferase
   ATP + Nucleoside phosphate ⇌ ADP + Nucleoside diphosphate  (cytoplasm)
   Genes: AYS57_RS02800 or WP_001058030.1

33. guanosine-3,5-bis(diphosphate) 3-diphosphatase, EC 3.1.7.2
   Water + Guanosine 3,5-bis(diphosphate) → GDP + Diphosphate  (cytoplasm)
   Genes: AYS57_RS05205

34. Purine-Nucleoside Phosphorylase (Adenosine), EC 2.4.2.1
   Adenosine + hydrogenphosphate ⇌ Adenine + alpha-D-Ribose 1-phosphate  (cytoplasm)
   Genes: AYS57_RS06945 or WP_000923011.1 or WP_000187668.1 or WP_000725385.1

35. Purine-Nucleoside Phosphorylase (Xanthosine), EC 2.4.2.-, 2.4.2.1
   hydrogenphosphate + xanthosine ⇌ alpha-D-Ribose 1-phosphate + Xanthine  (cytoplasm)
   Genes: AYS57_RS06945 or WP_000725385.1 or WP_000187668.1 or WP_000923011.1

36. Ribonucleoside-Diphosphate Reductase (ADP), EC 1.17.4.1
   ADP + Reduced thioredoxin → dADP + Water + Oxidized thioredoxin  (cytoplasm)
   Genes: AYS57_RS06480 or AYS57_RS04740

37. adenylate kinase (dATP)
   AMP + dATP ⇌ ADP + dADP  (cytoplasm)
   Genes: 992098.3.922_17.peg

38. guanylate kinase (GMPdATP), EC 2.7.4.8
   dATP + GMP ⇌ dADP + GDP  (cytoplasm)
   Genes: AYS57_RS02800 or WP_001058030.1

39. Nucleoside-Diphosphate Kinase (ATP:dADP), EC 2.7.4.6
   ATP + dADP ⇌ ADP + dATP  (cytoplasm)
   Genes: AYS57_RS02165 or WP_000813750.1

40. ATP:AMP Phosphotransferase Ec:2.7.4.11
   ATP + dAMP(2-) ⇌ ADP + dADP  (cytoplasm)
   Genes: WP_000811241.1 or AYS57_RS04430

41. Ribonucleoside-Diphosphate Reductase (GDP), EC 1.17.4.1
   GDP + Reduced thioredoxin → dGDP + Water + Oxidized thioredoxin  (cytoplasm)
   Genes: AYS57_RS06480 or AYS57_RS04740

42. Ribonucleoside-Diphosphate Reductase (UDP), EC 1.17.4.1
   Reduced thioredoxin + UDP → dUDP + Water + Oxidized thioredoxin  (cytoplasm)
   Genes: AYS57_RS06480 or AYS57_RS04740

43. Sulfate Adenylyltransferase, EC 2.7.7.4
   ATP + proton + sulfate → 5-adenylyl sulfate(2-) + Diphosphate  (cytoplasm)
   Genes: 992098.3.1124_11.peg

44. Thymidylate Synthase, EC 2.1.1.45
   dUMP + 5,10-Methylenetetrahydrofolate → 7,8-Dihydrofolate + dTMP  (cytoplasm)

45. DTMP Kinase, EC 2.7.4.12, 2.7.4.13, 2.7.4.9
   ATP + dTMP → ADP + dTDP  (cytoplasm)
   Genes: AYS57_RS00360 or WP_000289027.1

46. adenylate kinase (dTTP)
   AMP + dTTP ⇌ ADP + dTDP  (cytoplasm)
   Genes: 992098.3.922_17.peg

47. Nucleoside-Diphosphate Kinase (ATP:dTDP), EC 2.7.4.6
   ATP + dTDP ⇌ ADP + dTTP  (cytoplasm)
   Genes: AYS57_RS02165 or WP_000813750.1

48. UMP Kinase, EC 2.7.4.14, 2.7.4.22, 2.7.4.4
   ATP + UMP ⇌ ADP + UDP  (cytoplasm)
   Genes: AYS57_RS04430 or WP_000811241.1 or WP_001058030.1 or AYS57_RS02800

49. Adenylosuccinate Synthase, EC 6.3.4.4
   L-aspartate + GTP + IMP → N6-(1,2-Dicarboxyethyl)-AMP + GDP + 2 proton + hydrogenphosphate  (cytoplasm)
   Genes: 992098.3.521.peg

50. Guanylate Kinase (GMP:ATP), EC 2.7.4.8
   ATP + GMP ⇌ ADP + GDP  (cytoplasm)
   Genes: AYS57_RS02800 or WP_001058030.1 or WP_001058030.1 or AYS57_RS02800

51. GMP Reductase, EC 1.7.1.7
   GMP + 2 proton + Nicotinamide adenine dinucleotide phosphate - reduced → IMP + Nicotinamide adenine dinucleotide phosphate + Ammonium  (cytoplasm)
   Genes: 992098.3.1166.peg

52. IMP Dehydrogenase, EC 1.1.1.205
   Water + IMP + Nicotinamide adenine dinucleotide → proton + Nicotinamide adenine dinucleotide - reduced + Xanthosine 5-phosphate  (cytoplasm)
   Genes: 992098.3.762_19.peg

53. GMP Synthase, EC 6.3.5.2
   ATP + L-glutamine + Water + Xanthosine 5-phosphate → AMP + L-glutamate + GMP + 2 proton + Diphosphate  (cytoplasm)
   Genes: 992098.3.1141_17.peg

Genes: AYS57_RS01615, 992098.3.922_17.peg, WP_000811241.1, AYS57_RS04430, AYS57_RS05490, WP_000243322.1, 992098.3.521.peg, AYS57_RS02905, WP_000087152.1, WP_000523102.1, AYS57_RS06440, WP_001058030.1, AYS57_RS02800, AYS57_RS00360, WP_000289027.1, AYS57_RS06945, WP_000923011.1, WP_000187668.1, WP_000725385.1, 992098.3.1166.peg, 992098.3.1141_17.peg, 992098.3.762_19.peg, AYS57_RS02165, WP_000813750.1, 992098.3.461_16.peg, AYS57_RS05205, AYS57_RS06480, AYS57_RS04740, 992098.3.1124_11.peg

Subsystem: Nucleotide interconversion